One subsystem of iNRG857_1313 (pascalaldo/bigg_models_data), a genome-scale metabolic model of an organism or community that the file does not name: 248 reactions and 26 genes (part 1 of 2).
The model file names no subsystems; reactions are grouped by the subsystem or pathway that their identifiers have in BiGG, VMH, KEGG or MetaCyc, so a group may be only a fragment of its pathway.

- Dodecanoyl-ACP (n-C12:0ACP) + H+ + Phosphate → acyl carrier protein + Dodecanoly-phosphate (n-C12:0) in the cytosol. acyl-(acyl carrier protein):phosphate acyltransferase (C12:0), encoded by NRG857_05275 and NRG857_05255.
- Dodecanoly-phosphate (n-C12:0) + Glycerol 3-phosphate → 1-dodecanoyl-sn-glycerol 3-phosphate + H+ + Phosphate in the cytosol. acyl-phosphate:glycerol-3-phosphate acyltransferase (C12:0), encoded by NRG857_15235.
- 1-dodecanoyl-sn-glycerol 3-phosphate + Dodecanoyl-ACP (n-C12:0ACP) → acyl carrier protein + 1,2-didodecanoyl-sn-glycerol 3-phosphate in the cytosol. 1-tetradecanoyl-sn-glycerol 3-phosphate O-acyltransferase (n-C12:0) (EC 2.3.1.51), encoded by NRG857_14995.
- CTP + H+ + 1,2-didodecanoyl-sn-glycerol 3-phosphate → CDP-1,2-didodecanoylglycerol + Diphosphate in the cytosol. CDP-diacylglycerol synthetase (n-C12:0) (EC 2.7.7.41), encoded by NRG857_00895.
- CDP-1,2-didodecanoylglycerol + H2O → CMP + 2 H+ + 1,2-didodecanoyl-sn-glycerol 3-phosphate in the cytosol. CDP-Diacylglycerol pyrophostatase (n-C12:0) (EC 3.6.1.26), encoded by NRG857_19560.
- H2O + 1,2-didodecanoyl-sn-glycerol 3-phosphate → 1,2-Diacyl-sn-glycerol (didodecanoyl, n-C12:0) + Phosphate in the cytosol. Phosphatidate phosphatase (n-C12:0), encoded by NRG857_06570.
- 1,2-Diacyl-sn-glycerol (didodecanoyl, n-C12:0) + ATP → ADP + H+ + 1,2-didodecanoyl-sn-glycerol 3-phosphate in the cytosol. diacylglycerol kinase (n-C12:0), encoded by NRG857_20200.
- CDP-1,2-didodecanoylglycerol + Glycerol 3-phosphate → CMP + H+ + Phosphatidylglycerophosphate (didodecanoyl, n-C12:0) in the cytosol. Phosphatidylglycerol synthase (n-C12:0) (EC 2.7.8.5), encoded by NRG857_09550.
- H2O + Phosphatidylglycerophosphate (didodecanoyl, n-C12:0) → Phosphatidylglycerol (didodecanoyl, n-C12:0) + Phosphate in the cytosol. phosphatidylglycerol phosphate phosphatase (n-C14:0) (EC 3.1.3.27), encoded by NRG857_06570 or NRG857_01965.
- 2-Acyl-sn-glycero-3-phosphoethanolamine (n-C12:0) + Phosphatidylglycerol (didodecanoyl, n-C12:0) → acyl phosphatidylglycerol (n-C12:0) + sn-Glycero-3-phosphoethanolamine in the cytosol. Lysophospholipase L2 (acyltransferase, 2-acyl-glycerophosphoethanolamine, n-C12:0), encoded by NRG857_18985.
- sn-Glycero-3-phosphoethanolamine + H2O → Ethanolamine + Glycerol 3-phosphate + H+ in the cytosol. Glycerophosphodiester phosphodiesterase (Glycerophosphoethanolamine) (EC 3.1.4.2, 3.1.4.46), encoded by NRG857_17100.
- Glycerol 3-phosphate + Tetradecanoyl-phosphate (n-C14:0) → 1-tetradecanoyl-sn-glycerol 3-phosphate + H+ + Phosphate in the cytosol. acyl-phosphate:glycerol-3-phosphate acyltransferase (C14:0), encoded by NRG857_15235.
- 1-tetradecanoyl-sn-glycerol 3-phosphate + Myristoyl-ACP (n-C14:0ACP) → acyl carrier protein + 1,2-ditetradecanoyl-sn-glycerol 3-phosphate in the cytosol. 1-tetradecanoyl-sn-glycerol 3-phosphate O-acyltransferase (n-C14:0) (EC 2.3.1.51), encoded by NRG857_14995.
- CTP + H+ + 1,2-ditetradecanoyl-sn-glycerol 3-phosphate → CDP-1,2-ditetradecanoylglycerol + Diphosphate in the cytosol. CDP-diacylglycerol synthetase (n-C14:0) (EC 2.7.7.41), encoded by NRG857_00895.
- CDP-1,2-ditetradecanoylglycerol + H2O → CMP + 2 H+ + 1,2-ditetradecanoyl-sn-glycerol 3-phosphate in the cytosol. CDP-Diacylglycerol pyrophostatase (n-C14:0) (EC 3.6.1.26), encoded by NRG857_19560.
- H2O + 1,2-ditetradecanoyl-sn-glycerol 3-phosphate → 1,2-Diacyl-sn-glycerol (ditetradecanoyl, n-C14:0) + Phosphate in the cytosol. Phosphatidate phosphatase (n-C14:0), encoded by NRG857_06570.
- 1,2-Diacyl-sn-glycerol (ditetradecanoyl, n-C14:0) + ATP → ADP + H+ + 1,2-ditetradecanoyl-sn-glycerol 3-phosphate in the cytosol. diacylglycerol kinase (n-C14:0), encoded by NRG857_20200.
- CDP-1,2-ditetradecanoylglycerol + Glycerol 3-phosphate → CMP + H+ + Phosphatidylglycerophosphate (ditetradecanoyl, n-C14:0) in the cytosol. Phosphatidylglycerol synthase (n-C14:0), encoded by NRG857_09550.
- H2O + Phosphatidylglycerophosphate (ditetradecanoyl, n-C14:0) → Phosphatidylglycerol (ditetradecanoyl, n-C14:0) + Phosphate in the cytosol. phosphatidylglycerol phosphate phosphatase (n-C14:0), encoded by NRG857_06570 or NRG857_01965.
- 2-Acyl-sn-glycero-3-phosphoethanolamine (n-C14:0) + Phosphatidylglycerol (ditetradecanoyl, n-C14:0) → acyl phosphatidylglycerol (n-C14:0) + sn-Glycero-3-phosphoethanolamine in the cytosol. Lysophospholipase L2 (acyltransferase, 2-acyl-glycerophosphoethanolamine, n-C14:0), encoded by NRG857_18985.
- 2-Acyl-sn-glycero-3-phosphoglycerol (n-C14:0) + Phosphatidylglycerol (ditetradecanoyl, n-C14:0) → acyl phosphatidylglycerol (n-C14:0) + Glycerophosphoglycerol in the cytosol. Lysophospholipase L2 (acyltransferase, 2-acyl-glycerophosphoglycerol, n-C14:0), encoded by NRG857_18985.
- Glycerophosphoglycerol + H2O → Glycerol 3-phosphate + Glycerol + H+ in the cytosol. Glycerophosphodiester phosphodiesterase (Glycerophosphoglycerol) (EC 3.1.4.46), encoded by NRG857_17100.
- Glycerol 3-phosphate + Tetradecanoyl-phosphate (n-C14:1) → 1-tetradec-7-enoyl-sn-glycerol 3-phosphate + H+ + Phosphate in the cytosol. acyl-phosphate:glycerol-3-phosphate acyltransferase (C14:1), encoded by NRG857_15235.
- 1-tetradec-7-enoyl-sn-glycerol 3-phosphate + cis-tetradec-7-enoyl-[acyl-carrier protein] (n-C14:1) → acyl carrier protein + 1,2-ditetradec-7-enoyl-sn-glycerol 3-phosphate in the cytosol. 1-tetradec-7-enoyl-sn-glycerol 3-phosphate O-acyltransferase (n-C14:1) (EC 2.3.1.51), encoded by NRG857_14995.
- CTP + H+ + 1,2-ditetradec-7-enoyl-sn-glycerol 3-phosphate → CDP-1,2-ditetradec-7-enoylglycerol + Diphosphate in the cytosol. CDP-diacylglycerol synthetase (n-C14:1) (EC 2.7.7.41), encoded by NRG857_00895.
- CDP-1,2-ditetradec-7-enoylglycerol + H2O → CMP + 2 H+ + 1,2-ditetradec-7-enoyl-sn-glycerol 3-phosphate in the cytosol. CDP-Diacylglycerol pyrophostatase (n-C14:1) (EC 3.6.1.26), encoded by NRG857_19560.
- H2O + 1,2-ditetradec-7-enoyl-sn-glycerol 3-phosphate → 1,2-Diacyl-sn-glycerol (ditetradec-7-enoyl, n-C14:1) + Phosphate in the cytosol. Phosphatidate phosphatase (n-C14:1), encoded by NRG857_06570.
- 1,2-Diacyl-sn-glycerol (ditetradec-7-enoyl, n-C14:1) + ATP → ADP + H+ + 1,2-ditetradec-7-enoyl-sn-glycerol 3-phosphate in the cytosol. diacylglycerol kinase (n-C14:1), encoded by NRG857_20200.
- CDP-1,2-ditetradec-7-enoylglycerol + Glycerol 3-phosphate → CMP + H+ + Phosphatidylglycerophosphate (ditetradec-7-enoyl, n-C14:1) in the cytosol. Phosphatidylglycerol synthase (n-C14:1), encoded by NRG857_09550.
- H2O + Phosphatidylglycerophosphate (ditetradec-7-enoyl, n-C14:1) → Phosphatidylglycerol (ditetradec-7-enoyl, n-C14:1) + Phosphate in the cytosol. phosphatidylglycerol phosphate phosphatase (n-C14:1), encoded by NRG857_06570 or NRG857_01965.
- 2-Acyl-sn-glycero-3-phosphoethanolamine (n-C14:1) + Phosphatidylglycerol (ditetradec-7-enoyl, n-C14:1) → acyl phosphatidylglycerol (n-C14:1) + sn-Glycero-3-phosphoethanolamine in the cytosol. Lysophospholipase L2 (acyltransferase, 2-acyl-glycerophosphoethanolamine, n-C14:1), encoded by NRG857_18985.
- 2-Acyl-sn-glycero-3-phosphoglycerol (n-C14:1) + Phosphatidylglycerol (ditetradec-7-enoyl, n-C14:1) → acyl phosphatidylglycerol (n-C14:1) + Glycerophosphoglycerol in the cytosol. Lysophospholipase L2 (acyltransferase, 2-acyl-glycerophosphoglycerol, n-C14:1), encoded by NRG857_18985.
- CDP-1,2-ditetradec-7-enoylglycerol + L-Serine → CMP + H+ + phosphatidylserine (ditetradec-7-enoyl, n-C14:1) in the cytosol. Phosphatidylserine syntase (n-C14:1), encoded by NRG857_12840.
- H+ + phosphatidylserine (ditetradec-7-enoyl, n-C14:1) → CO2 + phosphatidylethanolamine (ditetradec-7-enoyl, n-C14:1) in the cytosol. Phosphatidylserine decarboxylase (n-C14:1), encoded by NRG857_21160.
- Glycerol 3-phosphate + Hexadecanoyl-phosphate (n-C16:0) → 1-hexadecanoyl-sn-glycerol 3-phosphate + H+ + Phosphate in the cytosol. acyl-phosphate:glycerol-3-phosphate acyltransferase (C16:0), encoded by NRG857_15235.
- 1-hexadecanoyl-sn-glycerol 3-phosphate + Palmitoyl-ACP (n-C16:0ACP) → acyl carrier protein + 1,2-dihexadecanoyl-sn-glycerol 3-phosphate in the cytosol. 1-hexadecanoyl-sn-glycerol 3-phosphate O-acyltransferase (n-C16:0) (EC 2.3.1.51), encoded by NRG857_14995.
- CTP + H+ + 1,2-dihexadecanoyl-sn-glycerol 3-phosphate → CDP-1,2-dihexadecanoylglycerol + Diphosphate in the cytosol. CDP-diacylglycerol synthetase (n-C16:0) (EC 2.7.7.41), encoded by NRG857_00895.
- CDP-1,2-dihexadecanoylglycerol + H2O → CMP + 2 H+ + 1,2-dihexadecanoyl-sn-glycerol 3-phosphate in the cytosol. CDP-Diacylglycerol pyrophostatase (n-C16:0) (EC 3.6.1.26), encoded by NRG857_19560.
- H2O + 1,2-dihexadecanoyl-sn-glycerol 3-phosphate → 1,2-Diacyl-sn-glycerol (dihexadecanoyl, n-C16:0) + Phosphate in the cytosol. Phosphatidate phosphatase (n-C16:0) (EC 3.1.3.4), encoded by NRG857_06570.
- 1,2-Diacyl-sn-glycerol (dihexadecanoyl, n-C16:0) + ATP → ADP + H+ + 1,2-dihexadecanoyl-sn-glycerol 3-phosphate in the cytosol. diacylglycerol kinase (n-C16:0) (EC 2.7.1.107), encoded by NRG857_20200.
- CDP-1,2-dihexadecanoylglycerol + Glycerol 3-phosphate → CMP + H+ + Phosphatidylglycerophosphate (dihexadecanoyl, n-C16:0) in the cytosol. Phosphatidylglycerol synthase (n-C16:0) (EC 2.7.8.5), encoded by NRG857_09550.
- H2O + Phosphatidylglycerophosphate (dihexadecanoyl, n-C16:0) → Phosphatidylglycerol (dihexadecanoyl, n-C16:0) + Phosphate in the cytosol. phosphatidylglycerol phosphate phosphatase (n-C16:0) (EC 3.1.3.27), encoded by NRG857_01965 or NRG857_06570.
- 2-Acyl-sn-glycero-3-phosphoethanolamine (n-C16:0) + Phosphatidylglycerol (dihexadecanoyl, n-C16:0) → acyl phosphatidylglycerol (n-C16:0) + sn-Glycero-3-phosphoethanolamine in the cytosol. Lysophospholipase L2 (acyltransferase, 2-acyl-glycerophosphoethanolamine, n-C16:0), encoded by NRG857_18985.
- 2-Acyl-sn-glycero-3-phosphoglycerol (n-C16:0) + Phosphatidylglycerol (dihexadecanoyl, n-C16:0) → acyl phosphatidylglycerol (n-C16:0) + Glycerophosphoglycerol in the cytosol. Lysophospholipase L2 (acyltransferase, 2-acyl-glycerophosphoglycerol, n-C16:0), encoded by NRG857_18985.
- CDP-1,2-dihexadecanoylglycerol + L-Serine → CMP + H+ + phosphatidylserine (dihexadecanoyl, n-C16:0) in the cytosol. Phosphatidylserine syntase (n-C16:0) (EC 2.7.8.8), encoded by NRG857_12840.
- H+ + phosphatidylserine (dihexadecanoyl, n-C16:0) → CO2 + phosphatidylethanolamine (dihexadecanoyl, n-C16:0) in the cytosol. Phosphatidylserine decarboxylase (n-C16:0) (EC 4.1.1.65), encoded by NRG857_21160.
- Glycerol 3-phosphate + Hexadecanoyl-phosphate (n-C16:1) → 1-hexadec-9-enoyl-sn-glycerol 3-phosphate + H+ + Phosphate in the cytosol. acyl-phosphate:glycerol-3-phosphate acyltransferase (C16:1), encoded by NRG857_15235.
- 1-hexadec-9-enoyl-sn-glycerol 3-phosphate + cis-hexadec-9-enoyl-[acyl-carrier protein] (n-C16:1) → acyl carrier protein + 1,2-dihexadec-9-enoyl-sn-glycerol 3-phosphate in the cytosol. 1-hexadec-7-enoyl-sn-glycerol 3-phosphate O-acyltransferase (n-C16:1) (EC 2.3.1.51), encoded by NRG857_14995.
- CTP + H+ + 1,2-dihexadec-9-enoyl-sn-glycerol 3-phosphate → CDP-1,2-dihexadec-9-enoylglycerol + Diphosphate in the cytosol. CDP-diacylglycerol synthetase (n-C16:1) (EC 2.7.7.41), encoded by NRG857_00895.
- CDP-1,2-dihexadec-9-enoylglycerol + H2O → CMP + 2 H+ + 1,2-dihexadec-9-enoyl-sn-glycerol 3-phosphate in the cytosol. CDP-Diacylglycerol pyrophostatase (n-C16:1) (EC 3.6.1.26), encoded by NRG857_19560.
- H2O + 1,2-dihexadec-9-enoyl-sn-glycerol 3-phosphate → 1,2-Diacyl-sn-glycerol (dihexadec-9-enoyl, n-C16:1) + Phosphate in the cytosol. Phosphatidate phosphatase (n-C16:1), encoded by NRG857_06570.
- 1,2-Diacyl-sn-glycerol (dihexadec-9-enoyl, n-C16:1) + ATP → ADP + H+ + 1,2-dihexadec-9-enoyl-sn-glycerol 3-phosphate in the cytosol. diacylglycerol kinase (n-C16:1), encoded by NRG857_20200.
- CDP-1,2-dihexadec-9-enoylglycerol + Glycerol 3-phosphate → CMP + H+ + Phosphatidylglycerophosphate (dihexadec-9-enoyl, n-C16:1) in the cytosol. Phosphatidylglycerol synthase (n-C16:1) (EC 2.7.8.5), encoded by NRG857_09550.
- H2O + Phosphatidylglycerophosphate (dihexadec-9-enoyl, n-C16:1) → Phosphatidylglycerol (dihexadec-9-enoyl, n-C16:1) + Phosphate in the cytosol. phosphatidylglycerol phosphate phosphatase (n-C16:1) (EC 3.1.3.27), encoded by NRG857_06570 or NRG857_01965.
- 2 S-Adenosyl-L-methionine + Phosphatidylglycerol (dihexadec-9-enoyl, n-C16:1) → 2 S-Adenosyl-L-homocysteine + cyclopropane phosphatidylglycerol (dihexadec-9,10-cyclo-anoyl, n-C16:0 cyclo) + 2 H+ in the cytosol. cyclopropane fatty acid synthase (Phosphatidylglycerol, n-C16:0) (EC 2.1.1.79), encoded by NRG857_08330.
- 2-Acyl-sn-glycero-3-phosphoethanolamine (n-C16:1) + Phosphatidylglycerol (dihexadec-9-enoyl, n-C16:1) → acyl phosphatidylglycerol (n-C16:1) + sn-Glycero-3-phosphoethanolamine in the cytosol. Lysophospholipase L2 (acyltransferase, 2-acyl-glycerophosphoethanolamine, n-C16:1), encoded by NRG857_18985.
- 2-Acyl-sn-glycero-3-phosphoglycerol (n-C16:1) + Phosphatidylglycerol (dihexadec-9-enoyl, n-C16:1) → acyl phosphatidylglycerol (n-C16:1) + Glycerophosphoglycerol in the cytosol. Lysophospholipase L2 (acyltransferase, 2-acyl-glycerophosphoglycerol, n-C16:1), encoded by NRG857_18985.
- CDP-1,2-dihexadec-9-enoylglycerol + L-Serine → CMP + H+ + phosphatidylserine (dihexadec-9-enoyl, n-C16:1) in the cytosol. Phosphatidylserine syntase (n-C16:1) (EC 2.7.8.8), encoded by NRG857_12840.
- H+ + phosphatidylserine (dihexadec-9-enoyl, n-C16:1) → CO2 + phosphatidylethanolamine (dihexadec-9enoyl, n-C16:1) in the cytosol. Phosphatidylserine decarboxylase (n-C16:1) (EC 4.1.1.65), encoded by NRG857_21160.
- 2 S-Adenosyl-L-methionine + phosphatidylethanolamine (dihexadec-9enoyl, n-C16:1) → 2 S-Adenosyl-L-homocysteine + cyclopropane phosphatidylethanolamine (dihexadec-9,10-cyclo-anoyl, n-C16:0 cyclo) + 2 H+ in the cytosol. cyclopropane fatty acid synthase (Phosphatidylethanolamine, n-C16:0) (EC 2.1.1.79), encoded by NRG857_08330.
- Glycerol 3-phosphate + Octadecanoyl-phosphate (n-C18:0) → 1-octadecanoyl-sn-glycerol 3-phosphate + H+ + Phosphate in the cytosol. acyl-phosphate:glycerol-3-phosphate acyltransferase (C18:0), encoded by NRG857_15235.
- 1-octadecanoyl-sn-glycerol 3-phosphate + Octadecanoyl-ACP (n-C18:0ACP) → acyl carrier protein + 1,2-dioctadecanoyl-sn-glycerol 3-phosphate in the cytosol. 1-octadecanoyl-sn-glycerol 3-phosphate O-acyltransferase (n-C18:0) (EC 2.3.1.51), encoded by NRG857_14995.
- CTP + H+ + 1,2-dioctadecanoyl-sn-glycerol 3-phosphate → CDP-1,2-dioctadecanoylglycerol + Diphosphate in the cytosol. CDP-diacylglycerol synthetase (n-C18:0) (EC 2.7.7.41), encoded by NRG857_00895.
- CDP-1,2-dioctadecanoylglycerol + H2O → CMP + 2 H+ + 1,2-dioctadecanoyl-sn-glycerol 3-phosphate in the cytosol. CDP-Diacylglycerol pyrophostatase (n-C18:0) (EC 3.6.1.26), encoded by NRG857_19560.
- H2O + 1,2-dioctadecanoyl-sn-glycerol 3-phosphate → 1,2-Diacyl-sn-glycerol (dioctadecanoyl, n-C18:0) + Phosphate in the cytosol. Phosphatidate phosphatase (n-C18:0), encoded by NRG857_06570.
- 1,2-Diacyl-sn-glycerol (dioctadecanoyl, n-C18:0) + ATP → ADP + H+ + 1,2-dioctadecanoyl-sn-glycerol 3-phosphate in the cytosol. diacylglycerol kinase (n-C18:0), encoded by NRG857_20200.
- CDP-1,2-dioctadecanoylglycerol + Glycerol 3-phosphate → CMP + H+ + Phosphatidylglycerophosphate (dioctadecanoyl, n-C18:0) in the cytosol. Phosphatidylglycerol synthase (n-C18:0) (EC 2.7.8.5), encoded by NRG857_09550.
- H2O + Phosphatidylglycerophosphate (dioctadecanoyl, n-C18:0) → Phosphatidylglycerol (dioctadecanoyl, n-C18:0) + Phosphate in the cytosol. phosphatidylglycerol phosphate phosphatase (n-C18:0) (EC 3.1.3.27), encoded by NRG857_01965 or NRG857_06570.
- 2-Acyl-sn-glycero-3-phosphoethanolamine (n-C18:0) + Phosphatidylglycerol (dioctadecanoyl, n-C18:0) → acyl phosphatidylglycerol (n-C18:0) + sn-Glycero-3-phosphoethanolamine in the cytosol. Lysophospholipase L2 (acyltransferase, 2-acyl-glycerophosphoethanolamine, n-C18:0), encoded by NRG857_18985.
- 2-Acyl-sn-glycero-3-phosphoglycerol (n-C18:0) + Phosphatidylglycerol (dioctadecanoyl, n-C18:0) → acyl phosphatidylglycerol (n-C18:0) + Glycerophosphoglycerol in the cytosol. Lysophospholipase L2 (acyltransferase, 2-acyl-glycerophosphoglycerol, n-C18:0), encoded by NRG857_18985.
- CDP-1,2-dioctadecanoylglycerol + L-Serine → CMP + H+ + phosphatidylserine (dioctadecanoyl, n-C18:0) in the cytosol. Phosphatidylserine syntase (n-C18:0) (EC 2.7.8.8), encoded by NRG857_12840.
- H+ + phosphatidylserine (dioctadecanoyl, n-C18:0) → CO2 + phosphatidylethanolamine (dioctadecanoyl, n-C18:0) in the cytosol. Phosphatidylserine decarboxylase (n-C18:0) (EC 4.1.1.65), encoded by NRG857_21160.
- Glycerol 3-phosphate + Octadecanoyl-phosphate (n-C18:1) → 1-octadec-11-enoyl-sn-glycerol 3-phosphate + H+ + Phosphate in the cytosol. acyl-phosphate:glycerol-3-phosphate acyltransferase (C18:1), encoded by NRG857_15235.
- 1-octadec-11-enoyl-sn-glycerol 3-phosphate + cis-octadec-11-enoyl-[acyl-carrier protein] (n-C18:1) → acyl carrier protein + 1,2-dioctadec-11-enoyl-sn-glycerol 3-phosphate in the cytosol. 1-octadec-7-enoyl-sn-glycerol 3-phosphate O-acyltransferase (n-C18:1) (EC 2.3.1.51), encoded by NRG857_14995.
- CTP + H+ + 1,2-dioctadec-11-enoyl-sn-glycerol 3-phosphate → CDP-1,2-dioctadec-11-enoylglycerol + Diphosphate in the cytosol. CDP-diacylglycerol synthetase (n-C18:1) (EC 2.7.7.41), encoded by NRG857_00895.
- CDP-1,2-dioctadec-11-enoylglycerol + H2O → CMP + 2 H+ + 1,2-dioctadec-11-enoyl-sn-glycerol 3-phosphate in the cytosol. CDP-Diacylglycerol pyrophostatase (n-C18:1) (EC 3.6.1.26), encoded by NRG857_19560.
- H2O + 1,2-dioctadec-11-enoyl-sn-glycerol 3-phosphate → 1,2-Diacyl-sn-glycerol (dioctadec-11-enoyl, n-C18:1) + Phosphate in the cytosol. Phosphatidate phosphatase (n-C18:1), encoded by NRG857_06570.
- 1,2-Diacyl-sn-glycerol (dioctadec-11-enoyl, n-C18:1) + ATP → ADP + H+ + 1,2-dioctadec-11-enoyl-sn-glycerol 3-phosphate in the cytosol. diacylglycerol kinase (n-C18:1), encoded by NRG857_20200.
- CDP-1,2-dioctadec-11-enoylglycerol + Glycerol 3-phosphate → CMP + H+ + Phosphatidylglycerophosphate (dioctadec-11-enoyl, n-C18:1) in the cytosol. Phosphatidylglycerol synthase (n-C18:1) (EC 2.7.8.5), encoded by NRG857_09550.
- H2O + Phosphatidylglycerophosphate (dioctadec-11-enoyl, n-C18:1) → Phosphatidylglycerol (dioctadec-11-enoyl, n-C18:1) + Phosphate in the cytosol. phosphatidylglycerol phosphate phosphatase (n-C18:1) (EC 3.1.3.27), encoded by NRG857_06570 or NRG857_01965.
- 2 S-Adenosyl-L-methionine + Phosphatidylglycerol (dioctadec-11-enoyl, n-C18:1) → 2 S-Adenosyl-L-homocysteine + cyclopropane phosphatidylglycerol (dioctadec-11,12-cyclo-anoyl, n-C18:0 cyclo) + 2 H+ in the cytosol. cyclopropane fatty acid synthase (Phosphatidylglycerol, n-C18:0) (EC 2.1.1.79), encoded by NRG857_08330.
- 2-Acyl-sn-glycero-3-phosphoethanolamine (n-C18:1) + Phosphatidylglycerol (dioctadec-11-enoyl, n-C18:1) → acyl phosphatidylglycerol (n-C18:1) + sn-Glycero-3-phosphoethanolamine in the cytosol. Lysophospholipase L2 (acyltransferase, 2-acyl-glycerophosphoethanolamine, n-C18:1), encoded by NRG857_18985.
- 2-Acyl-sn-glycero-3-phosphoglycerol (n-C18:1) + Phosphatidylglycerol (dioctadec-11-enoyl, n-C18:1) → acyl phosphatidylglycerol (n-C18:1) + Glycerophosphoglycerol in the cytosol. Lysophospholipase L2 (acyltransferase, 2-acyl-glycerophosphoglycerol, n-C18:1), encoded by NRG857_18985.
- CDP-1,2-dioctadec-11-enoylglycerol + L-Serine → CMP + H+ + phosphatidylserine (dioctadec-11-enoyl, n-C18:1) in the cytosol. Phosphatidylserine syntase (n-C18:1) (EC 2.7.8.8), encoded by NRG857_12840.
- H+ + phosphatidylserine (dioctadec-11-enoyl, n-C18:1) → CO2 + phosphatidylethanolamine (dioctadec-11-enoyl, n-C18:1) in the cytosol. Phosphatidylserine decarboxylase (n-C18:1) (EC 4.1.1.65), encoded by NRG857_21160.
- 2 S-Adenosyl-L-methionine + phosphatidylethanolamine (dioctadec-11-enoyl, n-C18:1) → 2 S-Adenosyl-L-homocysteine + cyclopropane phosphatidylethanolamine (dioctadec-11,12-cyclo-anoyl, n-C18:0 cyclo) + 2 H+ in the cytosol. cyclopropane fatty acid synthase (Phosphatidylethanolamine, n-C18:0) (EC 2.1.1.79), encoded by NRG857_08330.
- Dodecanoyl-ACP (n-C12:0ACP) + Glycerol 3-phosphate → 1-dodecanoyl-sn-glycerol 3-phosphate + acyl carrier protein in the cytosol. glycerol-3-phosphate acyltransferase (C12:0) (EC 2.3.1.15), encoded by NRG857_05275 and NRG857_20195.
- Glycerol 3-phosphate + Myristoyl-ACP (n-C14:0ACP) → 1-tetradecanoyl-sn-glycerol 3-phosphate + acyl carrier protein in the cytosol. glycerol-3-phosphate acyltransferase (C14:0) (EC 2.3.1.15), encoded by NRG857_05275 and NRG857_20195.
- Glycerol 3-phosphate + cis-tetradec-7-enoyl-[acyl-carrier protein] (n-C14:1) → 1-tetradec-7-enoyl-sn-glycerol 3-phosphate + acyl carrier protein in the cytosol. glycerol-3-phosphate acyltransferase (C14:1) (EC 2.3.1.15), encoded by NRG857_05275 and NRG857_20195.
- Glycerol 3-phosphate + Palmitoyl-ACP (n-C16:0ACP) → 1-hexadecanoyl-sn-glycerol 3-phosphate + acyl carrier protein in the cytosol. glycerol-3-phosphate acyltransferase (C16:0) (EC 2.3.1.15), encoded by NRG857_05275 and NRG857_20195.
- Glycerol 3-phosphate + cis-hexadec-9-enoyl-[acyl-carrier protein] (n-C16:1) → 1-hexadec-9-enoyl-sn-glycerol 3-phosphate + acyl carrier protein in the cytosol. glycerol-3-phosphate acyltransferase (C16:1) (EC 2.3.1.15), encoded by NRG857_05275 and NRG857_20195.
- Glycerol 3-phosphate + Octadecanoyl-ACP (n-C18:0ACP) → 1-octadecanoyl-sn-glycerol 3-phosphate + acyl carrier protein in the cytosol. glycerol-3-phosphate acyltransferase (C18:0) (EC 2.3.1.15), encoded by NRG857_05275 and NRG857_20195.
- Glycerol 3-phosphate + cis-octadec-11-enoyl-[acyl-carrier protein] (n-C18:1) → 1-octadec-11-enoyl-sn-glycerol 3-phosphate + acyl carrier protein in the cytosol. glycerol-3-phosphate acyltransferase (C18:1) (EC 2.3.1.15), encoded by NRG857_05275 and NRG857_20195.
- CDP-1,2-ditetradecanoylglycerol + L-Serine → CMP + H+ + phosphatidylserine (ditetradecanoyl, n-C14:0) in the cytosol. Phosphatidylserine syntase (n-C14:0), encoded by NRG857_12840.
- H+ + phosphatidylserine (ditetradecanoyl, n-C14:0) → CO2 + phosphatidylethanolamine (ditetradecanoyl, n-C14:0) in the cytosol. Phosphatidylserine decarboxylase (n-C14:0), encoded by NRG857_21160.
- 2-Acyl-sn-glycero-3-phosphoglycerol (n-C12:0) + Phosphatidylglycerol (didodecanoyl, n-C12:0) → acyl phosphatidylglycerol (n-C12:0) + Glycerophosphoglycerol in the cytosol. Lysophospholipase L2 (acyltransferase, 2-acyl-glycerophosphoglycerol, n-C12:0), encoded by NRG857_18985.
- CDP-1,2-didodecanoylglycerol + L-Serine → CMP + H+ + phosphatidylserine (didodecanoyl, n-C12:0) in the cytosol. Phosphatidylserine syntase (n-C12:0) (EC 2.7.8.8), encoded by NRG857_12840.
- H+ + phosphatidylserine (didodecanoyl, n-C12:0) → CO2 + phosphatidylethanolamine (didodecanoyl, n-C12:0) in the cytosol. Phosphatidylserine decarboxylase (n-C12:0) (EC 4.1.1.65), encoded by NRG857_21160.
- Dodecanoly-phosphate (n-C12:0) + H2O → Dodecanoate (n-C12:0) + 2 H+ + Phosphate in the cytosol. acylphosphatase (C12:0), encoded by NRG857_04405.
- 2-Acyl-sn-glycero-3-phosphoethanolamine (n-C12:0) + ATP + Dodecanoate (n-C12:0) → AMP + phosphatidylethanolamine (didodecanoyl, n-C12:0) + Diphosphate in the cytosol. 2-acyl-glycerophospho-ethanolamine acyltransferase (n-C12:0), encoded by NRG857_14010.
- 2-Acyl-sn-glycero-3-phosphoglycerol (n-C12:0) + ATP + Dodecanoate (n-C12:0) → AMP + Phosphatidylglycerol (didodecanoyl, n-C12:0) + Diphosphate in the cytosol. 2-acyl-glycerophospho-glycerol acyltransferase (n-C12:0), encoded by NRG857_14010.
- H+ + Myristoyl-ACP (n-C14:0ACP) + Phosphate → acyl carrier protein + Tetradecanoyl-phosphate (n-C14:0) in the cytosol. acyl-(acyl carrier protein):phosphate acyltransferase (C14:0), encoded by NRG857_05275 and NRG857_05255.
- H2O + Tetradecanoyl-phosphate (n-C14:0) → 2 H+ + Phosphate + tetradecanoate (n-C14:0) in the cytosol. acylphosphatase (C14:0), encoded by NRG857_04405.
- 2-Acyl-sn-glycero-3-phosphoethanolamine (n-C14:0) + ATP + tetradecanoate (n-C14:0) → AMP + phosphatidylethanolamine (ditetradecanoyl, n-C14:0) + Diphosphate in the cytosol. 2-acyl-glycerophospho-ethanolamine acyltransferase (n-C14:0), encoded by NRG857_14010.
- 2-Acyl-sn-glycero-3-phosphoglycerol (n-C14:0) + ATP + tetradecanoate (n-C14:0) → AMP + Phosphatidylglycerol (ditetradecanoyl, n-C14:0) + Diphosphate in the cytosol. 2-acyl-glycerophospho-glycerol acyltransferase (n-C14:0), encoded by NRG857_14010.
- H+ + Phosphate + cis-tetradec-7-enoyl-[acyl-carrier protein] (n-C14:1) → acyl carrier protein + Tetradecanoyl-phosphate (n-C14:1) in the cytosol. acyl-(acyl carrier protein):phosphate acyltransferase (C14:1), encoded by NRG857_05275 and NRG857_05255.
- H2O + Tetradecanoyl-phosphate (n-C14:1) → 2 H+ + Phosphate + tetradecenoate (n-C14:1) in the cytosol. acylphosphatase (C14:1), encoded by NRG857_04405.
- 2-Acyl-sn-glycero-3-phosphoethanolamine (n-C14:1) + ATP + tetradecenoate (n-C14:1) → AMP + phosphatidylethanolamine (ditetradec-7-enoyl, n-C14:1) + Diphosphate in the cytosol. 2-acyl-glycerophospho-ethanolamine acyltransferase (n-C14:1), encoded by NRG857_14010.
- 2-Acyl-sn-glycero-3-phosphoglycerol (n-C14:1) + ATP + tetradecenoate (n-C14:1) → AMP + Phosphatidylglycerol (ditetradec-7-enoyl, n-C14:1) + Diphosphate in the cytosol. 2-acyl-glycerophospho-glycerol acyltransferase (n-C14:1), encoded by NRG857_14010.
- H+ + Palmitoyl-ACP (n-C16:0ACP) + Phosphate → acyl carrier protein + Hexadecanoyl-phosphate (n-C16:0) in the cytosol. acyl-(acyl carrier protein):phosphate acyltransferase (C16:0), encoded by NRG857_05275 and NRG857_05255.
- H2O + Hexadecanoyl-phosphate (n-C16:0) → 2 H+ + Hexadecanoate (n-C16:0) + Phosphate in the cytosol. acylphosphatase (C16:0), encoded by NRG857_04405.
- 2-Acyl-sn-glycero-3-phosphoethanolamine (n-C16:0) + ATP + Hexadecanoate (n-C16:0) → AMP + phosphatidylethanolamine (dihexadecanoyl, n-C16:0) + Diphosphate in the cytosol. 2-acyl-glycerophospho-ethanolamine acyltransferase (n-C16:0) (EC 2.3.1.40), encoded by NRG857_14010.
- 2-Acyl-sn-glycero-3-phosphoglycerol (n-C16:0) + ATP + Hexadecanoate (n-C16:0) → AMP + Phosphatidylglycerol (dihexadecanoyl, n-C16:0) + Diphosphate in the cytosol. 2-acyl-glycerophospho-glycerol acyltransferase (n-C16:0), encoded by NRG857_14010.
- H+ + cis-hexadec-9-enoyl-[acyl-carrier protein] (n-C16:1) + Phosphate → acyl carrier protein + Hexadecanoyl-phosphate (n-C16:1) in the cytosol. acyl-(acyl carrier protein):phosphate acyltransferase (C16:1), encoded by NRG857_05275 and NRG857_05255.
- H2O + Hexadecanoyl-phosphate (n-C16:1) → 2 H+ + Hexadecenoate (n-C16:1) + Phosphate in the cytosol. acylphosphatase (C16:1), encoded by NRG857_04405.
- 2-Acyl-sn-glycero-3-phosphoethanolamine (n-C16:1) + ATP + Hexadecenoate (n-C16:1) → AMP + phosphatidylethanolamine (dihexadec-9enoyl, n-C16:1) + Diphosphate in the cytosol. 2-acyl-glycerophospho-ethanolamine acyltransferase (n-C16:1), encoded by NRG857_14010.
- 2-Acyl-sn-glycero-3-phosphoglycerol (n-C16:1) + ATP + Hexadecenoate (n-C16:1) → AMP + Phosphatidylglycerol (dihexadec-9-enoyl, n-C16:1) + Diphosphate in the cytosol. 2-acyl-glycerophospho-glycerol acyltransferase (n-C16:1), encoded by NRG857_14010.
- H+ + Octadecanoyl-ACP (n-C18:0ACP) + Phosphate → acyl carrier protein + Octadecanoyl-phosphate (n-C18:0) in the cytosol. acyl-(acyl carrier protein):phosphate acyltransferase (C18:0), encoded by NRG857_05275 and NRG857_05255.
- H2O + Octadecanoyl-phosphate (n-C18:0) → 2 H+ + octadecanoate (n-C18:0) + Phosphate in the cytosol. acylphosphatase (C18:0), encoded by NRG857_04405.
- 2-Acyl-sn-glycero-3-phosphoethanolamine (n-C18:0) + ATP + octadecanoate (n-C18:0) → AMP + phosphatidylethanolamine (dioctadecanoyl, n-C18:0) + Diphosphate in the cytosol. 2-acyl-glycerophospho-ethanolamine acyltransferase (n-C18:0) (EC 2.3.1.40), encoded by NRG857_14010.
- 2-Acyl-sn-glycero-3-phosphoglycerol (n-C18:0) + ATP + octadecanoate (n-C18:0) → AMP + Phosphatidylglycerol (dioctadecanoyl, n-C18:0) + Diphosphate in the cytosol. 2-acyl-glycerophospho-glycerol acyltransferase (n-C18:0), encoded by NRG857_14010.
- H+ + cis-octadec-11-enoyl-[acyl-carrier protein] (n-C18:1) + Phosphate → acyl carrier protein + Octadecanoyl-phosphate (n-C18:1) in the cytosol. acyl-(acyl carrier protein):phosphate acyltransferase (C18:1), encoded by NRG857_05275 and NRG857_05255.
- H2O + Octadecanoyl-phosphate (n-C18:1) → 2 H+ + octadecenoate (n-C18:1) + Phosphate in the cytosol. acylphosphatase (C18:1), encoded by NRG857_04405.
- 2-Acyl-sn-glycero-3-phosphoethanolamine (n-C18:1) + ATP + octadecenoate (n-C18:1) → AMP + phosphatidylethanolamine (dioctadec-11-enoyl, n-C18:1) + Diphosphate in the cytosol. 2-acyl-glycerophospho-ethanolamine acyltransferase (n-C18:1), encoded by NRG857_14010.

Subsystem: Glycerophospholipid metabolism